Cysteine Metabolism in Rickettsia tamurae
Subsystem of EMBL GEMs Rickettsia tamurae, a genome-scale metabolic model of Rickettsia tamurae. It holds 6 reactions and 6 genes.
The model file names no subsystems; reactions are grouped by the subsystem or pathway that their identifiers have in BiGG, VMH, KEGG or MetaCyc, so a group may be only a fragment of its pathway.

- Cys-Gly + H2O -> L-Cysteine + Glycine in the cytosol. Alanyl aminopeptidase (cys-gly) (EC 3.4.13.18), encoded by WP_032138736.1 or WP_032139342.1.
- L-Cysteine -> L-Alanine + Sulfur in the cytosol. Cysteine desulfurase, encoded by WP_032138736.1.
- ATP + GTP + H2O + Sulfate -> Adenosine 5'-phosphosulfate + GDP + Phosphate + Diphosphate in the cytosol. Sulfate adenyltransferase (EC 2.7.7.4), encoded by WP_032138907.1.
- Adenosine 5'-phosphosulfate + ATP -> ADP + H+ + 3'-Phosphoadenylyl sulfate in the cytosol. Adenylyl-sulfate kinase (EC 2.7.1.25), encoded by WP_032139325.1.
- Glutaredoxin (reduced) + 3'-Phosphoadenylyl sulfate -> Glutaredoxin (oxidized) + 2 H+ + Adenosine 3',5'-bisphosphate + Sulfite in the cytosol. Phosphoadenylyl-sulfate reductase (glutaredoxin) (EC 1.8.4.8), encoded by WP_032138987.1 or WP_032139417.1.
- H2O + Adenosine 3',5'-bisphosphate -> AMP + Phosphate in the cytosol. 3',5'-bisphosphate nucleotidase (EC 3.1.3.7), no gene assigned.

Genes: WP_032139325.1, WP_032138736.1, WP_032139342.1, WP_032138987.1, WP_032139417.1, WP_032138907.1